Biosynthesis of vancomycin group antibiotics in Kineococcus radiotolerans (strain ATCC BAA-149 / DSM 14245 / SRS30216)
Subsystem of Path2Models BMID000000140563, a genome-scale metabolic model of Kineococcus radiotolerans (strain ATCC BAA-149 / DSM 14245 / SRS30216). It holds 1 reaction.
The model assigns no subsystems; reactions are grouped by the KEGG pathway of their KEGG reaction, so a group may be only a fragment of its pathway. Arrows are two-way because the pipeline did not curate directions.

1. dTDPglucose 4,6-hydro-lyase (MNXR5009_i), EC 4.2.1.46
   H2O + dTDP-4-dehydro-6-deoxy-alpha-D-glucose <=> dTDP-alpha-D-glucose  (intracellular)